Porphyromonas gingivalis W83 SEED model (ModelSEED/ProjectNotebooks): NAD and NADP cofactor biosynthesis global
Organism: Porphyromonas gingivalis W83
9 reactions and 8 genes.

1. L-aspartate oxidase, EC 1.4.3.16
   O2 + L-Aspartate => H2O2 + H+ + Iminoaspartate  (cytosol)
   Genes: peg.1348

2. quinolinate synthase, EC 2.5.1.72
   Glycerone-phosphate + Iminoaspartate => 2 H2O + Phosphate + H+ + Quinolinate  (cytosol)
   Genes: peg.1350

3. Nicotinate-nucleotide:pyrophosphate phosphoribosyltransferase, EC 2.4.2.19
   2 H+ + PRPP + Quinolinate => CO2 + PPi + Nicotinate ribonucleotide  (cytosol)
   Genes: peg.1349

4. Nicotinate D-ribonucleotide:pyrophosphate phosphoribosyltransferase, EC 2.4.2.11
   PPi + Nicotinate ribonucleotide <=> H+ + PRPP + Niacin  (cytosol)
   Genes: peg.49

5. ATP:nicotinamide-nucleotide adenylyltransferase, EC 2.7.7.1
   ATP + Nicotinate ribonucleotide <=> PPi + Deamido-NAD  (cytosol)
   Genes: peg.50

6. Deamino-NAD+:ammonia ligase (AMP-forming), EC 6.3.1.5
   ATP + NH3 + Deamido-NAD => NAD + PPi + AMP  (cytosol)
   Genes: peg.466

7. Deamido-NAD+:L-glutamine amido-ligase (AMP-forming), EC 6.3.5.1
   H2O + ATP + L-Glutamine + Deamido-NAD => NAD + PPi + AMP + L-Glutamate  (cytosol)
   Genes: peg.466

8. ATP:NAD+ 2'-phosphotransferase, EC 2.7.1.23
   ATP + NAD <=> NADP + ADP  (cytosol)
   Genes: peg.555

9. Nicotinamide amidohydrolase, EC 3.5.1.19
   H2O + Nicotinamide => NH3 + Niacin  (cytosol)
   Genes: peg.595